One subsystem of Path2Models BMID000000141352, a genome-scale metabolic model of Eggerthella sp. (strain YY7918): 4 reactions and 5 genes.
The model assigns no subsystems; reactions are grouped by the KEGG pathway of their KEGG reaction, so a group may be only a fragment of its pathway. Arrows are two-way because the pipeline did not curate directions.

1. dTDP-6-deoxy-L-talose:NADP+ 4-oxidoreductase, EC 1.1.1.133, 1.1.1.134
   H(+) + dTDP-4-dehydro-6-deoxy-L-mannose(2-) + NADPH <-> NADP(+) + dTDP-6-deoxy-beta-L-mannose  (intracellular)
   Genes: EGYY_09210

2. dTDP-4-dehydro-6-deoxy-D-glucose 3,5-epimerase, EC 5.1.3.13
   dTDP-4-dehydro-6-deoxy-L-mannose(2-) <-> dTDP-4-dehydro-6-deoxy-alpha-D-glucose  (intracellular)
   Genes: EGYY_09230

3. dTDPglucose 4,6-hydro-lyase, EC 4.2.1.46
   H2O + dTDP-4-dehydro-6-deoxy-alpha-D-glucose <-> dTDP-alpha-D-glucose  (intracellular)
   Genes: EGYY_09220 or EGYY_16610

4. dTTP:alpha-D-glucose-1-phosphate thymidylyltransferase, EC 2.7.7.24, 2.7.7.33
   H(+) + diphosphate(3-) + dTDP-alpha-D-glucose <-> H(+) + dTTP(3-) + alpha-D-glucose 1-phosphate(2-)  (intracellular)
   Genes: EGYY_09200

Genes: EGYY_09210, EGYY_09230, EGYY_09220, EGYY_16610, EGYY_09200

Subsystem: Polyketide sugar unit biosynthesis